Draft network from reut: Lysine degradation
Organism: Ralstonia pseudosolanacearum GMI1000
3 reactions and 3 genes.

1. 2-oxoglutarate dehydrogenase E1 component, EC 1.2.4.2
   H+ + 2oad + lipoe => sgdhl + CO2  (cytosol)
   Genes: RSc1269

2. 2-oxoglutarate dehydrogenase E2 component (dihydrolipoamide succinyltransferase), EC 2.3.1.61
   sgdhl + CoA <=> Glutaryl-CoA mitochondria + dlipoe  (cytosol)
   Genes: RSc1270

3. glutaryl-CoA dehydrogenase, EC 1.3.99.7
   NAD+ + Glutaryl-CoA mitochondria => NADH + ccoa + CO2  (cytosol)
   Genes: RSc0756

Genes: RSc0756, RSc1270, RSc1269